Model Exported from COBRA Toolbox (emilpaulitz/PCM): THF biosynthesis
Organism: Arabidopsis thaliana
6 reactions and 7 genes.

1. Tr_THF
   5,6,7,8-Tetrahydrofolate [cytosol] + THF biosynthesis ex-/import constraint [chloroplast] <=> 5,6,7,8-Tetrahydrofolate [chloroplast]
   Note: 10.1111/j.1399-3054.2006.00587.x

2. Folylpolyglutamate synthase, second glutamate, EC 6.3.2.17
   Adenosine 5-triphosphate + Glutamate + 2 H+, proton + 5,6,7,8-Tetrahydrofolate <=> Adenosine 5-diphosphate + Orthophosphate + THF-L-glutamate; Tetrahydropteroyldiglutamate;  (chloroplast)
   KEGG R00942; MetaNetX MNXR143412

3. Folylpolyglutamate synthase, third glutamate, EC 6.3.2.17
   Adenosine 5-triphosphate + Glutamate + THF-L-glutamate; Tetrahydropteroyldiglutamate; <=> Adenosine 5-diphosphate + Orthophosphate + Tetrahydropteroyltri-L-glutamate  (chloroplast)
   KEGG R04241

4. chorismate:L-glutamine aminotransferase; 2.6.1.85
   Glutamine + H+, proton + Chorismate => Glutamate + 4-Amino-4-deoxychorismate  (chloroplast)
   Rhea 11672, 11673; KEGG R01716; MetaNetX MNXR95440

5. 4-amino-4-deoxychorismate pyruvate-lyase; 4.1.3.38
   4-Amino-4-deoxychorismate => Pyruvate + H+, proton + 4-Aminobenzoate; p-ABA  (chloroplast)
   Genes: (AT1G24807 and ASA2 and AT3G55870 and AT5G57890) or (lcl_JAMSHJ010000006.1_prot_KAI5396980.1_4333 and ASA2 and AT3G55870 and AT5G57890) or (ASB1 and ASA2 and AT3G55870 and AT5G57890) or (AT1G24807 and ASA2 and ASA1 and AT5G57890) or (lcl_JAMSHJ010000006.1_prot_KAI5396980.1_4333 and ASA2 and ASA1 and AT5G57890) or (ASB1 and ASA2 and ASA1 and AT5G57890)
   Rhea 16201, 16202; KEGG R05553; MetaNetX MNXR95436

6. p-ABA transporter, precursor for THF production
   4-Aminobenzoate; p-ABA [chloroplast] => 4-Aminobenzoate; p-ABA [cytosol] + THF biosynthesis ex-/import constraint [chloroplast]
   Note: 10.1111/j.1399-3054.2006.00587.x

Genes: AT1G24807, ASA2, AT3G55870, AT5G57890, lcl_JAMSHJ010000006.1_prot_KAI5396980.1_4333, ASB1, ASA1